Sulfur cycle - Clostridium scindens
KEGG pathway csci01320
Organism: Clostridium scindens (Prokaryotes > Bacteria > Clostridia > Lachnoclostridium)
Projected from a reference pathway through KEGG orthologs, so not all of it need apply to this organism.
Class: Pathway map

[Reactions]
  Hydrogen sulfide => L-Cysteine. O-Acetyl-L-serine + Hydrogen sulfide <=> L-Cysteine + Acetate (R00897, EC 2.5.1.47). Catalysed by cysteine synthase: cysK (HDCHBGLK_00171), cysK1 (HDCHBGLK_02429).

[Modules complete in this genome]
  Cysteine biosynthesis, serine => cysteine (M00021)
